Purine and Pyrimidine Biosynthesis in an organism or community that the file does not name
Subsystem of F3M07 (sirno/niche_expansion_data), a genome-scale metabolic model of an organism or community that the file does not name. It holds 23 reactions and 22 genes.
The model file names no subsystems; reactions are grouped by the subsystem or pathway that their identifiers have in BiGG, VMH, KEGG or MetaCyc, so a group may be only a fragment of its pathway.

1. Adenylosuccinate synthase (ADSS), EC 6.3.4.4
   L-Aspartate + GTP + IMP => N6-(1,2-Dicarboxyethyl)-AMP + GDP + 2 H+ + Phosphate  (cytosol)
   Genes: SEED_fig_6666666_304739_peg_1130

2. Adenylsuccinate lyase (ADSL1r), EC 4.3.2.2
   N6-(1,2-Dicarboxyethyl)-AMP <=> AMP + Fumarate  (cytosol)
   Genes: SEED_fig_6666666_304739_peg_671

3. Adenylosuccinate lyase (ADSL2r), EC 4.3.2.2
   (S)-2-[5-Amino-1-(5-phospho-D-ribosyl)imidazole-4-carboxamido]succinate <=> 5-Amino-1-(5-Phospho-D-ribosyl)imidazole-4-carboxamide + Fumarate  (cytosol)
   Genes: SEED_fig_6666666_304739_peg_671

4. Phosphoribosylaminoimidazolecarboxamide formyltransferase (AICART), EC 2.1.2.3
   10-Formyltetrahydrofolate + 5-Amino-1-(5-Phospho-D-ribosyl)imidazole-4-carboxamide <=> 5-Formamido-1-(5-phospho-D-ribosyl)imidazole-4-carboxamide + 5,6,7,8-Tetrahydrofolate  (cytosol)
   Genes: SEED_fig_6666666_304739_peg_1111

5. IMP cyclohydrolase (IMPC), EC 3.5.4.10
   H2O + IMP <=> 5-Formamido-1-(5-phospho-D-ribosyl)imidazole-4-carboxamide  (cytosol)
   Genes: SEED_fig_6666666_304739_peg_1111

6. Phosphoribosylglycinamide formyltransferase (GARFT), EC 2.1.2.2
   10-Formyltetrahydrofolate + N1-(5-Phospho-D-ribosyl)glycinamide <=> N2-Formyl-N1-(5-phospho-D-ribosyl)glycinamide + H+ + 5,6,7,8-Tetrahydrofolate  (cytosol)
   Genes: SEED_fig_6666666_304739_peg_2982

7. Phosphoribosylformylglycinamidine synthase (PRFGS), EC 6.3.5.3
   ATP + N2-Formyl-N1-(5-phospho-D-ribosyl)glycinamide + L-Glutamine + H2O => ADP + 2-(Formamido)-N1-(5-phospho-D-ribosyl)acetamidine + L-Glutamate + H+ + Phosphate  (cytosol)
   Genes: SEED_fig_6666666_304739_peg_1776

8. Phosphoribosylaminoimidazole synthase (PRAIS), EC 6.3.3.1
   ATP + 2-(Formamido)-N1-(5-phospho-D-ribosyl)acetamidine => ADP + 5-amino-1-(5-phospho-D-ribosyl)imidazole + 2 H+ + Phosphate  (cytosol)
   Genes: SEED_fig_6666666_304739_peg_2981

9. Phosphoribosylaminoimidazole carboxylase (AIRC2), EC 6.3.4.18
   5-amino-1-(5-phospho-D-ribosyl)imidazole + ATP + Bicarbonate => 5-phosphoribosyl-5-carboxyaminoimidazole + ADP + H+ + Phosphate  (cytosol)
   Genes: SEED_fig_6666666_304739_peg_493

10. Phosphoribosylaminoimidazole carboxylase (mutase rxn) (AIRC3), EC 5.4.99.18
   5-amino-1-(5-phospho-D-ribosyl)imidazole-4-carboxylate <=> 5-phosphoribosyl-5-carboxyaminoimidazole  (cytosol)
   Genes: SEED_fig_6666666_304739_peg_492

11. Aspartate carbamoyltransferase (ASPCT), EC 2.1.3.2
   L-Aspartate + Carbamoyl phosphate => N-Carbamoyl-L-aspartate + H+ + Phosphate  (cytosol)
   Genes: SEED_fig_6666666_304739_peg_259

12. Dihydroorotase (DHORTS), EC 3.5.2.3
   (S)-Dihydroorotate + H2O <=> N-Carbamoyl-L-aspartate + H+  (cytosol)
   Genes: SEED_fig_6666666_304739_peg_173 or SEED_fig_6666666_304739_peg_2007

13. CTP synthase (glutamine) (CTPS2), EC 6.3.4.2
   ATP + L-Glutamine + H2O + UTP => ADP + CTP + L-Glutamate + 2 H+ + Phosphate  (cytosol)
   Genes: SEED_fig_6666666_304739_peg_804

14. Dihydoorotic acid dehydrogenase (quinone8) (DHORD2)
   (S)-Dihydroorotate + Ubiquinone-8 => Orotate + Ubiquinol-8  (cytosol)
   Genes: SEED_fig_6666666_304739_peg_160

15. Orotate phosphoribosyltransferase (ORPT), EC 2.4.2.10
   Orotidine 5'-phosphate + Diphosphate <=> Orotate + 5-Phospho-alpha-D-ribose 1-diphosphate  (cytosol)
   Genes: SEED_fig_6666666_304739_peg_1050

16. Glutamine phosphoribosyldiphosphate amidotransferase (GLUPRT), EC 2.4.2.14
   L-Glutamine + H2O + 5-Phospho-alpha-D-ribose 1-diphosphate => L-Glutamate + Diphosphate + 5-Phospho-beta-D-ribosylamine  (cytosol)
   Genes: SEED_fig_6666666_304739_peg_2594

17. Phosphoribosylglycinamide synthase (PRAGSr), EC 6.3.4.13
   ATP + Glycine + 5-Phospho-beta-D-ribosylamine <=> ADP + N1-(5-Phospho-D-ribosyl)glycinamide + H+ + Phosphate  (cytosol)
   Genes: SEED_fig_6666666_304739_peg_1036

18. Dihydroorotic acid (menaquinone-8) (DHORD5)
   (S)-Dihydroorotate + Menaquinone 8 => Menaquinol 8 + Orotate  (cytosol)
   Genes: SEED_fig_6666666_304739_peg_160

19. Dihydoorotic acid dehydrogenase  irreversible (DHORDi), EC 1.3.99.11
   (S)-Dihydroorotate + O2 => Hydrogen peroxide + Orotate  (cytosol)
   Genes: SEED_fig_6666666_304739_peg_1257

20. IMP dehydrogenase (IMPD), EC 1.1.1.205
   H2O + IMP + NAD+ => H+ + NADH + Xanthosine 5'-phosphate  (cytosol)
   Genes: SEED_fig_6666666_304739_peg_1768 or SEED_fig_6666666_304739_peg_236

21. GMP synthase (GMPS2), EC 6.3.5.2
   ATP + L-Glutamine + H2O + Xanthosine 5'-phosphate => AMP + L-Glutamate + GMP + 2 H+ + Diphosphate  (cytosol)
   Genes: SEED_fig_6666666_304739_peg_1769

22. Orotidine-5'-phosphate decarboxylase (OMPDC), EC 4.1.1.23
   H+ + Orotidine 5'-phosphate => CO2 + UMP  (cytosol)
   Genes: SEED_fig_6666666_304739_peg_2285

23. Phosphoribosylaminoimidazolesuccinocarboxamide synthase (PRASCSi), EC 6.3.2.6
   5-amino-1-(5-phospho-D-ribosyl)imidazole-4-carboxylate + L-Aspartate + ATP => (S)-2-[5-Amino-1-(5-phospho-D-ribosyl)imidazole-4-carboxamido]succinate + ADP + H+ + Phosphate  (cytosol)
   Genes: SEED_fig_6666666_304739_peg_714